1-Acyl-sn-glycero-3-phosphoglycerol (N-C12:0) metabolism (SMP0682856)

Organism: Campylobacter upsaliensis
Category: Metabolite Pathway / Metabolic
Propagated by homology from SMP0653493

Summary:
The metabolism of 1-Acyl-sn-glycero-3-phosphoethanolamine compounds represents a tightly coordinated sequence of biosynthetic and degradative processes that connect lipid metabolism with central carbon pathways such as glycolysis. The pathway typically begins with the formation of glycerol 3-phosphate, generated through the NADPH-dependent reduction of dihydroxyacetone phosphate (DHAP) by glycerol-3-phosphate dehydrogenase, linking the lipid pathway to glycolytic intermediates. This glycerol 3-phosphate then serves as a foundational scaffold for phospholipid biosynthesis. In the first acylation step, glycerol-3-phosphate acyltransferase transfers an acyl group from a corresponding acyl-CoA (such as lauroyl-, myristoyl-, or palmitoyl-CoA) to the sn-1 position, producing a lysophosphatidic acid (LysoPA) species. A second acyl chain, typically unsaturated, is added at the sn-2 position by 1-acylglycerol-3-phosphate O-acyltransferase, forming a fully acylated phosphatidic acid (PA). This PA is then activated by CDP-diglyceride synthetase using cytidine triphosphate (CTP) to yield CDP-diacylglycerol (CDP-DG), a key intermediate in the biosynthesis of phospholipids. Through the action of phosphatidylserine synthase, L-serine is incorporated to form phosphatidylserine (PS), which is subsequently decarboxylated by phosphatidylserine decarboxylase to produce phosphatidylethanolamine (PE). This PE can then undergo N-acylation of its ethanolamine headgroup, catalyzed by phospholipase A1, which transfers an additional acyl group (often saturated) from an acyl-CoA to form 1-Acyl-sn-glycero-3-phosphoethanolamine (N-acyl-PE). At this point, the N-acyl-PE molecule may function as a membrane-associated signaling or structural lipid. However, it can also be routed back into central metabolism. Glycerophosphoryl diester phosphodiesterase hydrolyzes the compound to yield 1-acyl-sn-glycerol 3-phosphate, ethanolamine, and a proton. The liberated ethanolamine is further catabolized by ethanolamine ammonia-lyase, which converts it into acetaldehyde and ammonia. Acetaldehyde is then oxidized by acetaldehyde dehydrogenase in the presence of NAD⁺ and Coenzyme A to form acetyl-CoA, a core metabolic intermediate that feeds directly into the TCA cycle or glycolysis via the acetyl-CoA.